EMBL GEMs Yersinia enterocolitica subsp enterocolitica 8081: Glyoxylate and dicarboxylate metabolism
Organism: Yersinia enterocolitica subsp enterocolitica 8081
3 reactions and 2 genes.
The model file names no subsystems; reactions are grouped by the subsystem or pathway that their identifiers have in BiGG, VMH, KEGG or MetaCyc, so a group may be only a fragment of its pathway.

1. Glycolate oxidase (GLYCTO1), EC 1.1.3.15
   Glycolate + O2 -> Glyoxylate + Hydrogen peroxide  (cytosol)
   Genes: YP_001006414.1

2. Glyoxylate oxidase (GLXO1)
   Glyoxylate + H2O + NAD+ -> 2 H+ + NADH + Oxalate  (cytosol)
   Genes: YP_001007420.1

3. Serine-glyoxilate aminotransferase (SPT_syn), EC 2.6.1.45
   Glyoxylate + L-Serine <-> Glycine + Hydroxypyruvate  (cytosol)

Genes: YP_001007420.1, YP_001006414.1